585528.6 (emmamglass/bacterialvaginosis_interactions): Sphingolipid metabolism
Organism: Gardnerella vaginalis ATCC 14018 = JCM 11026
3 reactions and 5 genes.
The model file names no subsystems; reactions are grouped by the subsystem or pathway that their identifiers have in BiGG, VMH, KEGG or MetaCyc, so a group may be only a fragment of its pathway.
Identifiers like bbp:BBPR_0482 are KEGG genes, often of other species, which seem to stand in for this genome's matching genes.

1. R06099 (rxn15402_c), EC 3.2.1.23
   LacCer + H2O ⇌ alpha-D-Galactose + Glucocerebroside  (cytosol)
   Genes: bbp:BBPR_0482 or gvg:HMPREF0421_20100 or lrs:PX52LOC_03356 or alus:STSP2_02529

2. Sulfatide sulfohydrolase (rxn06798_c), EC 3.1.6.1, 3.1.6.8
   Sulfatide + H2O ⇌ Sulfate + Cerebroside + H+  (cytosol)
   Genes: vir:X953_15095

3. Palmitoyl-CoA:L-serine C-palmitoyltransferase (decarboxylating) (rxn00948_c), EC 2.3.1.50
   L-Serine + H+ + Palmitoyl-CoA ⇌ 3-Dehydrosphinganine + CoA + CO2  (cytosol)

Genes: bbp:BBPR_0482, gvg:HMPREF0421_20100, lrs:PX52LOC_03356, alus:STSP2_02529, vir:X953_15095